One subsystem of Gut microbiome atlas model msp_1244, a genome-scale metabolic model of Collinsella aerofaciens (metagenomic species pangenome msp_1244): 5 reactions.
The model file names no subsystems; reactions are grouped by the subsystem or pathway that their identifiers have in BiGG, VMH, KEGG or MetaCyc, so a group may be only a fragment of its pathway.

reaction | equation | compartment | EC | gene rule | PMID
rxn07849 | H2O + Formylmethanofuran <=> Formate + Methanofuran | cytosol | 1.2.99.5 | - | -
Formate:NADP+ oxidoreductase | NADP + Formate => NADPH + CO2 | cytosol | 1.2.1.43 | - | -
ATP:D-fructose-6-phosphate 1-phosphotransferase | ATP + D-fructose-6-phosphate => ADP + D-fructose-1,6-bisphosphate | cytosol | 2.7.1.11 | - | -
D-Fructose-1,6-bisphosphate 1-phosphohydrolase | H2O + D-fructose-1,6-bisphosphate => Phosphate + H+ + D-fructose-6-phosphate | cytosol | 3.1.3.11 | - | -
D-Fructose-1,6-bisphosphate D-glyceraldehyde-3-phosphate-lyase | D-fructose-1,6-bisphosphate <=> Glycerone-phosphate + Glyceraldehyde3-phosphate | cytosol | 4.1.2.13 | - | -

Subsystem: Methane metabolism